A KEGG organism pathway
Organism: Ammonicoccus fulvus (Prokaryotes > Bacteria > Actinomycetota > Ammonicoccus)
The steps and any description are KEGG's general ones. This genome's genes are matched to them by orthology.

## Reaction sequence 1 (genes listed for only part of it)
Step 1: Palmitoyl-CoA => trans-Hexadec-2-enoyl-CoA. Palmitoyl-CoA + FAD <=> trans-Hexadec-2-enoyl-CoA + FADH2 (R01279, EC 1.3.8.7). Catalysed by acyl-CoA dehydrogenase: AADG42_01655.
Step 2: trans-Hexadec-2-enoyl-CoA <=> (S)-3-Hydroxyhexadecanoyl-CoA. Reaction R04738. No gene is listed for this step.
Step 3: (S)-3-Hydroxyhexadecanoyl-CoA <=> 3-Oxopalmitoyl-CoA. Reaction R04737. No gene is listed for this step.
Step 4: 3-Oxopalmitoyl-CoA <=> Tetradecanoyl-CoA + Acetyl-CoA. Tetradecanoyl-CoA + Acetyl-CoA <=> CoA + 3-Oxopalmitoyl-CoA (R03991, EC 2.3.1.16). Catalysed by acetyl-CoA acyltransferase: AADG42_00625.
Step 5: Tetradecanoyl-CoA => trans-Tetradec-2-enoyl-CoA. Tetradecanoyl-CoA + FAD <=> trans-Tetradec-2-enoyl-CoA + FADH2 (R03990, EC 1.3.8.7). Catalysed by acyl-CoA dehydrogenase: AADG42_01655.
Step 6: trans-Tetradec-2-enoyl-CoA <=> (S)-3-Hydroxytetradecanoyl-CoA. Reaction R04740. No gene is listed for this step.
Step 7: (S)-3-Hydroxytetradecanoyl-CoA <=> 3-Oxotetradecanoyl-CoA. Reaction R04739. No gene is listed for this step.
Step 8: 3-Oxotetradecanoyl-CoA <=> Lauroyl-CoA + Acetyl-CoA. Lauroyl-CoA + Acetyl-CoA <=> CoA + 3-Oxotetradecanoyl-CoA (R03858, EC 2.3.1.16). Catalysed by acetyl-CoA acyltransferase: AADG42_00625.
Step 9: Lauroyl-CoA => 2-trans-Dodecenoyl-CoA. Lauroyl-CoA + FAD <=> 2-trans-Dodecenoyl-CoA + FADH2 (R03857, EC 1.3.8.7). Catalysed by acyl-CoA dehydrogenase: AADG42_01655.
Step 10: 2-trans-Dodecenoyl-CoA <=> (S)-3-Hydroxydodecanoyl-CoA. Reaction R04170. No gene is listed for this step.
Step 11: (S)-3-Hydroxydodecanoyl-CoA <=> 3-Oxododecanoyl-CoA. Reaction R04741. No gene is listed for this step.
Step 12: 3-Oxododecanoyl-CoA <=> Decanoyl-CoA + Acetyl-CoA. Decanoyl-CoA + Acetyl-CoA <=> CoA + 3-Oxododecanoyl-CoA (R04742, EC 2.3.1.16). Catalysed by acetyl-CoA acyltransferase: AADG42_00625.
Step 13: Decanoyl-CoA => trans-Dec-2-enoyl-CoA. Decanoyl-CoA + FAD <=> trans-Dec-2-enoyl-CoA + FADH2 (R04754, EC 1.3.8.7). Catalysed by acyl-CoA dehydrogenase: AADG42_01655.
Step 14: trans-Dec-2-enoyl-CoA <=> (S)-Hydroxydecanoyl-CoA. Reaction R04744. No gene is listed for this step.
Step 15: (S)-Hydroxydecanoyl-CoA <=> 3-Oxodecanoyl-CoA. Reaction R04743. No gene is listed for this step.
Step 16: 3-Oxodecanoyl-CoA <=> Octanoyl-CoA + Acetyl-CoA. Octanoyl-CoA + Acetyl-CoA <=> CoA + 3-Oxodecanoyl-CoA (R03778, EC 2.3.1.16). Catalysed by acetyl-CoA acyltransferase: AADG42_00625.
Step 17: Octanoyl-CoA => trans-Oct-2-enoyl-CoA. Octanoyl-CoA + FAD <=> trans-Oct-2-enoyl-CoA + FADH2 (R03777, EC 1.3.8.7). Catalysed by acyl-CoA dehydrogenase: AADG42_01655.
Step 18: trans-Oct-2-enoyl-CoA <=> (S)-3-Hydroxyoctanoyl-CoA. Reaction R04746. No gene is listed for this step.
Step 19: (S)-3-Hydroxyoctanoyl-CoA <=> 3-Oxooctanoyl-CoA. Reaction R04745. No gene is listed for this step.
Step 20: 3-Oxooctanoyl-CoA <=> Hexanoyl-CoA + Acetyl-CoA. Hexanoyl-CoA + Acetyl-CoA <=> CoA + 3-Oxooctanoyl-CoA (R04747, EC 2.3.1.16). Catalysed by acetyl-CoA acyltransferase: AADG42_00625.
Step 21: Hexanoyl-CoA => trans-Hex-2-enoyl-CoA. Hexanoyl-CoA + FAD <=> trans-Hex-2-enoyl-CoA + FADH2 (R04751, EC 1.3.8.7). Catalysed by acyl-CoA dehydrogenase: AADG42_01655.
Step 22: trans-Hex-2-enoyl-CoA <=> (S)-Hydroxyhexanoyl-CoA. Reaction R04749. No gene is listed for this step.
Step 23: (S)-Hydroxyhexanoyl-CoA <=> 3-Oxohexanoyl-CoA. Reaction R04748. No gene is listed for this step.
Step 24: 3-Oxohexanoyl-CoA <=> Butanoyl-CoA + Acetyl-CoA. Acetyl-CoA + Butanoyl-CoA <=> CoA + 3-Oxohexanoyl-CoA (R01177, EC 2.3.1.16, 2.3.1.9). Catalysed by acetyl-CoA C-acetyltransferase: AADG42_01625, AADG42_08690, AADG42_13455, AADG42_18930; acetyl-CoA acyltransferase: AADG42_00625.
Step 25: Butanoyl-CoA <=> Crotonoyl-CoA. Butanoyl-CoA + FAD <=> FADH2 + Crotonoyl-CoA (R01175, EC 1.3.8.7). Catalysed by acyl-CoA dehydrogenase: AADG42_01655.
Step 26: Crotonoyl-CoA <=> (S)-3-Hydroxybutanoyl-CoA. Reaction R03026. No gene is listed for this step.
Step 27: (S)-3-Hydroxybutanoyl-CoA <=> Acetoacetyl-CoA. Reaction R01975. No gene is listed for this step.
Step 28: Acetoacetyl-CoA <=> Acetyl-CoA. 2 Acetyl-CoA <=> CoA + Acetoacetyl-CoA (R00238, EC 2.3.1.16, 2.3.1.9). Catalysed by acetyl-CoA C-acetyltransferase: AADG42_01625, AADG42_08690, AADG42_13455, AADG42_18930; acetyl-CoA acyltransferase: AADG42_00625.

## Reaction sequence 2 (genes listed for only part of it)
Step 1: Acetyl-CoA => Malonyl-CoA. ATP + Acetyl-CoA + HCO3- <=> ADP + Orthophosphate + Malonyl-CoA (R00742, EC 6.4.1.2). Catalysed by acetyl-CoA/propionyl-CoA/long-chain acyl-CoA carboxylase, biotin carboxylase, biotin carboxyl carrier protein: AADG42_06040.
Step 2: Malonyl-CoA => Malonyl-[acyl-carrier protein]. Malonyl-CoA + Acyl-carrier protein <=> CoA + Malonyl-[acyl-carrier protein] (R01626, EC 2.3.1.39). Catalysed by [acyl-carrier-protein] S-malonyltransferase: AADG42_13060.
Step 3: From the substrate of step 1: Acetyl-CoA => Acetyl-[acyl-carrier protein]. Reaction R01624. No gene is listed for this step.
Step 4: Acetyl-[acyl-carrier protein] + Malonyl-[acyl-carrier protein] => Acetoacetyl-[acp]. Acetyl-[acyl-carrier protein] + Malonyl-[acyl-carrier protein] <=> Acetoacetyl-[acp] + CO2 + Acyl-carrier protein (R04355, EC 2.3.1.179). Catalysed by 3-oxoacyl-[acyl-carrier-protein] synthase II: fabF (AADG42_13075).
* Alternative to steps 3-4: Acetyl-CoA + Malonyl-[acyl-carrier protein] => Acetoacetyl-[acp]. Acetyl-CoA + Malonyl-[acyl-carrier protein] <=> Acetoacetyl-[acp] + CoA + CO2 (R10707, EC 2.3.1.180). Catalysed by 3-oxoacyl-[acyl-carrier-protein] synthase III: AADG42_13065.

## Further reactions
* Acetoacetyl-[acp] => (3R)-3-Hydroxybutanoyl-[acyl-carrier protein]. (3R)-3-Hydroxybutanoyl-[acyl-carrier protein] + NADP+ <=> Acetoacetyl-[acp] + NADPH + H+ (R04533, EC 1.1.1.100). Catalysed by 3-oxoacyl-[acyl-carrier protein] reductase: fabG (AADG42_07630), AADG42_10490, AADG42_13460.
* Butyryl-[acp] + Malonyl-[acyl-carrier protein] => 3-Oxohexanoyl-[acp]. Butyryl-[acp] + Malonyl-[acyl-carrier protein] <=> 3-Oxohexanoyl-[acp] + CO2 + Acyl-carrier protein (R04952, EC 2.3.1.179). Catalysed by 3-oxoacyl-[acyl-carrier-protein] synthase II: fabF.
* 3-Oxohexanoyl-[acp] => (3R)-3-Hydroxyhexanoyl-[acyl-carrier protein]. (3R)-3-Hydroxyhexanoyl-[acyl-carrier protein] + NADP+ <=> 3-Oxohexanoyl-[acp] + NADPH + H+ (R04953, EC 1.1.1.100). Catalysed by 3-oxoacyl-[acyl-carrier protein] reductase: fabG, AADG42_10490, AADG42_13460.
* Hexanoyl-[acp] + Malonyl-[acyl-carrier protein] => 3-Oxooctanoyl-[acp]. Hexanoyl-[acp] + Malonyl-[acyl-carrier protein] <=> 3-Oxooctanoyl-[acp] + CO2 + Acyl-carrier protein (R04957, EC 2.3.1.179). Catalysed by 3-oxoacyl-[acyl-carrier-protein] synthase II: fabF.
* 3-Oxooctanoyl-[acp] => (3R)-3-Hydroxyoctanoyl-[acyl-carrier protein]. (3R)-3-Hydroxyoctanoyl-[acyl-carrier protein] + NADP+ <=> 3-Oxooctanoyl-[acp] + NADPH + H+ (R04536, EC 1.1.1.100). Catalysed by 3-oxoacyl-[acyl-carrier protein] reductase: fabG, AADG42_10490, AADG42_13460.
* Octanoyl-[acp] + Malonyl-[acyl-carrier protein] => 3-Oxodecanoyl-[acp]. Octanoyl-[acp] + Malonyl-[acyl-carrier protein] <=> 3-Oxodecanoyl-[acp] + CO2 + Acyl-carrier protein (R04960, EC 2.3.1.179). Catalysed by 3-oxoacyl-[acyl-carrier-protein] synthase II: fabF.
* 3-Oxodecanoyl-[acp] => (3R)-3-Hydroxydecanoyl-[acyl-carrier protein]. (3R)-3-Hydroxydecanoyl-[acyl-carrier protein] + NADP+ <=> 3-Oxodecanoyl-[acp] + NADPH (R04534, EC 1.1.1.100). Catalysed by 3-oxoacyl-[acyl-carrier protein] reductase: fabG, AADG42_10490, AADG42_13460.
* Decanoyl-[acp] + Malonyl-[acyl-carrier protein] => 3-Oxododecanoyl-[acp]. Decanoyl-[acp] + Malonyl-[acyl-carrier protein] <=> 3-Oxododecanoyl-[acp] + CO2 + Acyl-carrier protein (R04963, EC 2.3.1.179). Catalysed by 3-oxoacyl-[acyl-carrier-protein] synthase II: fabF.
* 3-Oxododecanoyl-[acp] => (3R)-3-Hydroxydodecanoyl-[acyl-carrier protein]. (3R)-3-Hydroxydodecanoyl-[acyl-carrier protein] + NADP+ <=> 3-Oxododecanoyl-[acp] + NADPH + H+ (R04964, EC 1.1.1.100). Catalysed by 3-oxoacyl-[acyl-carrier protein] reductase: fabG, AADG42_10490, AADG42_13460.
* Dodecanoyl-[acyl-carrier protein] + Malonyl-[acyl-carrier protein] => 3-Oxotetradecanoyl-[acp]. Dodecanoyl-[acyl-carrier protein] + Malonyl-[acyl-carrier protein] <=> 3-Oxotetradecanoyl-[acp] + CO2 + Acyl-carrier protein (R04726, EC 2.3.1.179). Catalysed by 3-oxoacyl-[acyl-carrier-protein] synthase II: fabF.
* 3-Oxotetradecanoyl-[acp] => (3R)-3-Hydroxytetradecanoyl-[acyl-carrier protein]. (3R)-3-Hydroxytetradecanoyl-[acyl-carrier protein] + NADP+ <=> 3-Oxotetradecanoyl-[acp] + NADPH + H+ (R04566, EC 1.1.1.100). Catalysed by 3-oxoacyl-[acyl-carrier protein] reductase: fabG, AADG42_10490, AADG42_13460.
* Tetradecanoyl-[acp] + Malonyl-[acyl-carrier protein] => 3-Oxohexadecanoyl-[acp]. Tetradecanoyl-[acp] + Malonyl-[acyl-carrier protein] <=> 3-Oxohexadecanoyl-[acp] + CO2 + Acyl-carrier protein (R04968, EC 2.3.1.179). Catalysed by 3-oxoacyl-[acyl-carrier-protein] synthase II: fabF.
* 3-Oxohexadecanoyl-[acp] => (3R)-3-Hydroxypalmitoyl-[acyl-carrier protein]. (3R)-3-Hydroxypalmitoyl-[acyl-carrier protein] + NADP+ <=> 3-Oxohexadecanoyl-[acp] + NADPH + H+ (R04543, EC 1.1.1.100). Catalysed by 3-oxoacyl-[acyl-carrier protein] reductase: fabG, AADG42_10490, AADG42_13460.
* Hexadecanoic acid => Palmitoyl-CoA. ATP + Hexadecanoic acid + CoA <=> AMP + Palmitoyl-CoA + Diphosphate (R01280, EC 6.2.1.3). Catalysed by long-chain-fatty-acid---CoA ligase: AADG42_05050, AADG42_06680.
* Hexadecanoyl-[acp] => 3-Oxostearoyl-[acp]. Hexadecanoyl-[acp] + Malonyl-[acyl-carrier protein] <=> 3-Oxostearoyl-[acp] + Acyl-carrier protein + CO2 (R07762, EC 2.3.1.179). Catalysed by 3-oxoacyl-[acyl-carrier-protein] synthase II: fabF.
* 3-Oxostearoyl-[acp] => (3R)-3-Hydroxyoctadecanoyl-[acyl-carrier protein]. 3-Oxostearoyl-[acp] + NADPH + H+ <=> (3R)-3-Hydroxyoctadecanoyl-[acyl-carrier protein] + NADP+ (R07763, EC 1.1.1.100). Catalysed by 3-oxoacyl-[acyl-carrier protein] reductase: fabG, AADG42_10490, AADG42_13460.
* Links Stearoyl-CoA and Oleoyl-CoA. Stearoyl-CoA + NADPH + H+ + Oxygen <=> Oleoyl-CoA + NADP+ + 2 H2O (R12048, EC 1.14.19.-). Catalysed by NADPH-dependent stearoyl-CoA 9-desaturase: AADG42_17475; stearoyl-CoA 9-desaturase NADPH oxidoreductase: AADG42_17480.

The pathway described above: Fatty acid metabolism - Ammonicoccus fulvus
KEGG pathway afuv01212
Class: Pathway map

## Modules complete in this genome
* beta-Oxidation, acyl-CoA synthesis (M00086)
